One subsystem of Path2Models BMID000000140218, a genome-scale metabolic model of Pseudomonas stutzeri (strain ATCC 17588 / DSM 5190 / CCUG 11256 / JCM 5965 / LMG 11199 / NCIMB 11358 / Stanier 221): 11 reactions and 7 genes.
The model assigns no subsystems; reactions are grouped by the KEGG pathway of their KEGG reaction, so a group may be only a fragment of its pathway. Arrows are two-way because the pipeline did not curate directions.

- H2O + dioxygen + pyridoxaminium(1+) ⇌ NH4(+) + hydrogen peroxide + pyridoxal in the intracellular. Pyridoxamine:oxygen oxidoreductase (deaminating) (EC 1.4.3.5), encoded by PSTAB_1430.
- H2O + pyridoxamine 5'-phosphate(1-) + dioxygen ⇌ NH4(+) + pyridoxal 5'-phosphate + hydrogen peroxide in the intracellular. Pyridoxamine-5'-phosphate:oxygen oxidoreductase (deaminating) (EC 1.4.3.5), encoded by PSTAB_1430.
- dioxygen + pyridoxine 5'-phosphate(2-) ⇌ pyridoxal 5'-phosphate + hydrogen peroxide in the intracellular. Pyridoxine 5-phosphate:oxygen oxidoreductase (EC 1.4.3.5), encoded by PSTAB_1430.
- dioxygen + pyridoxine ⇌ hydrogen peroxide + pyridoxal in the intracellular. Pyridoxine:oxygen oxidoreductase (deaminating) (EC 1.1.3.12, 1.4.3.5), encoded by PSTAB_1430.
- H(+) + pyridoxal + NADPH ⇌ pyridoxine + NADP(+) in the intracellular. Pyridoxine:NADP+ 4-oxidoreductase (EC 1.1.1.65), encoded by PSTAB_1430.
- H(+) + 2 H2O + pyridoxine 5'-phosphate(2-) + phosphate ⇌ 3-ammonio-2-oxopropyl phosphate(1-) + 1-deoxy-D-xylulose 5-phosphate(2-) in the intracellular. pyridoxine 5'-phosphate synthase (EC 2.6.99.2), encoded by PSTAB_1142.
- H2O + 4-(phosphonooxy)-L-threonine ⇌ 4-hydroxy-L-threonine + phosphate in the intracellular. O-Phospho-4-hydroxy-L-threonine phospho-lyase (adding water) (EC 4.2.3.1), encoded by PSTAB_1106.
- 2 H(+) + NADH(2-) + (2S)-2-amino-3-oxo-4-(phosphonatooxy)butanoate ⇌ 4-(phosphonooxy)-L-threonine + NAD(+) in the intracellular. NAD-dependent threonine 4-phosphate dehydrogenase (EC 1.1.1.262), encoded by PSTAB_0622.
- H(+) + NADH(2-) + (R)-3-hydroxy-2-oxo-4-(phosphonatoooxy)butanoate ⇌ 4-O-phosphonato-D-erythronate(3-) + NAD(+) in the intracellular. 4-phospho-D-erythronate:NAD+ 2-oxidoreductase (EC 1.1.1.290), encoded by PSTAB_1716.
- H2O + D-erythrose 4-phosphate(2-) + NAD(+) ⇌ 2 H(+) + NADH(2-) + 4-O-phosphonato-D-erythronate(3-) in the intracellular. D-erythrose 4-phosphate:NAD+ oxidoreductase (EC 1.2.1.72), encoded by PSTAB_3881.
- 2-oxoglutarate + 4-(phosphonooxy)-L-threonine ⇌ (R)-3-hydroxy-2-oxo-4-(phosphonatoooxy)butanoate + L-glutamate in the intracellular. O-Phospho-4-hydroxy-L-threonine:2-oxoglutarate aminotransferase (EC 2.6.1.52), encoded by PSTAB_2222.

Genes: PSTAB_1430, PSTAB_1106, PSTAB_0622, PSTAB_2222, PSTAB_1716, PSTAB_3881, PSTAB_1142

Subsystem: Vitamin B6 metabolism